Galactolipids metabolism in an organism or community that the file does not name
Subsystem of ModelinRefCondition_gtp_c (bgoli/cbmpy-dev), a genome-scale metabolic model of an organism or community that the file does not name. It holds 23 reactions.
The model file names no subsystems; reactions are grouped by the subsystem or pathway that their identifiers have in BiGG, VMH, KEGG or MetaCyc, so a group may be only a fragment of its pathway.

1. Phosphatidate phosphatase (n-C18_3) (PAPA183_6_9_12)
   H2O + 1,2-dioctadec-6-9-12-trienoyl-sn-glycerol 3-phosphate → Phosphate + 1,2-Diacyl-sn-glycerol (dioctadec-6-9-12-trienoyl, n-C18_3)  (cytosol)

2. UDPgalactose_1,2-diacylglycerol 3-beta-D-galactosyltransferase (n-C18_3) (MGDG183_6_9_12)
   UDPgalactose + 1,2-Diacyl-sn-glycerol (dioctadec-6-9-12-trienoyl, n-C18_3) → H+ + UDP + 1,2-Diacyl-3-beta-D-galactosyl-sn-glycerol (n-C18_3)  (cytosol)

3. digalactosyldiacylglycerol synthase (n-C18_3) (DGDG183_6_9_12)
   UDPgalactose + 1,2-Diacyl-3-beta-D-galactosyl-sn-glycerol (n-C18_3) → UDP + Digalactosyl-diacylglycerol(n-C18_3)  (cytosol)

4. Phosphatidate phosphatase (n-C18_1) (PAPA181_9)
   H2O + 1,2-dioctadec-9-enoyl-sn-glycerol 3-phosphate → Phosphate + 1,2-Diacyl-sn-glycerol (dioctadec-9-enoyl, n-C18_1)  (cytosol)

5. UDPgalactose_1,2-diacylglycerol 3-beta-D-galactosyltransferase (n-C18_1) (MGDG181_9)
   UDPgalactose + 1,2-Diacyl-sn-glycerol (dioctadec-9-enoyl, n-C18_1) → H+ + UDP + 1,2-Diacyl-3-beta-D-galactosyl-sn-glycerol (n-C18_1)  (cytosol)

6. digalactosyldiacylglycerol synthase (n-C18_1) (DGDG181_9)
   UDPgalactose + 1,2-Diacyl-3-beta-D-galactosyl-sn-glycerol (n-C18_1) → UDP + Digalactosyl-diacylglycerol(n-C18_1)  (cytosol)

7. Phosphatidate phosphatase (n-C18_4) (PAPA184_6_9_12_15)
   H2O + 1,2-dioctadec-6-9-12-15-tetraenoyl-sn-glycerol 3-phosphate → Phosphate + 1,2-Diacyl-sn-glycerol (dioctadec-6-9-12-15-tetraenoyl, n-C18_4)  (cytosol)

8. UDPgalactose_1,2-diacylglycerol 3-beta-D-galactosyltransferase (n-C18_4) (MGDG184_6_9_12_15)
   UDPgalactose + 1,2-Diacyl-sn-glycerol (dioctadec-6-9-12-15-tetraenoyl, n-C18_4) → H+ + UDP + 1,2-Diacyl-3-beta-D-galactosyl-sn-glycerol (n-C18_4)  (cytosol)

9. digalactosyldiacylglycerol synthase (n-C18_4) (DGDG184_6_9_12_15)
   UDPgalactose + 1,2-Diacyl-3-beta-D-galactosyl-sn-glycerol (n-C18_4) → UDP + Digalactosyl-diacylglycerol(n-C18_4)  (cytosol)

10. Phosphatidate phosphatase (n-C18_2) (PAPA182_9_12)
   H2O + 1,2-dioctadec-9-12-dienoyl-sn-glycerol 3-phosphate → Phosphate + 1,2-Diacyl-sn-glycerol (dioctadec-9-12-dienoyl, n-C18_2)  (cytosol)

11. UDPgalactose_1,2-diacylglycerol 3-beta-D-galactosyltransferase (n-C18_2) (MGDG182_9_12)
   UDPgalactose + 1,2-Diacyl-sn-glycerol (dioctadec-9-12-dienoyl, n-C18_2) → H+ + UDP + 1,2-Diacyl-3-beta-D-galactosyl-sn-glycerol (n-C18_2)  (cytosol)

12. digalactosyldiacylglycerol synthase (n-C18_2) (DGDG182_9_12)
   UDPgalactose + 1,2-Diacyl-3-beta-D-galactosyl-sn-glycerol (n-C18_2) → UDP + Digalactosyl-diacylglycerol(n-C18_2)  (cytosol)

13. UDPgalactose_1,2-diacylglycerol 3-beta-D-galactosyltransferase (n-C16_0) (MGDG160)
   UDPgalactose + 1,2-Diacyl-sn-glycerol (dihexadecanoyl, n-C16_0) → H+ + 1,2-Diacyl-3-beta-D-galactosyl-sn-glycerol (n-C16) + UDP  (cytosol)

14. digalactosyldiacylglycerol synthase (n-C16_0) (DGDG160)
   UDPgalactose + 1,2-Diacyl-3-beta-D-galactosyl-sn-glycerol (n-C16) → Digalactosyl-diacylglycerol(n-C16) + UDP  (cytosol)

15. UDPgalactose_1,2-diacylglycerol 3-beta-D-galactosyltransferase (n-C16_1) (MGDG161)
   UDPgalactose + 1,2-Diacyl-sn-glycerol (dihexadec-9-enoyl, n-C16_1) → H+ + UDP + 1,2-Diacyl-3-beta-D-galactosyl-sn-glycerol (n-C16_1)  (cytosol)

16. digalactosyldiacylglycerol synthase (n-C16_1) (DGDG161)
   UDPgalactose + 1,2-Diacyl-3-beta-D-galactosyl-sn-glycerol (n-C16_1) → UDP + Digalactosyl-diacylglycerol(n-C16_1)  (cytosol)

17. UDPgalactose_1,2-diacylglycerol 3-beta-D-galactosyltransferase (n-C18_1) (MGDG181)
   UDPgalactose + 1,2-Diacyl-sn-glycerol (dioctadec-11-enoyl, n-C18_1) → H+ + UDP + 1,2-Diacyl-3-beta-D-galactosyl-sn-glycerol (n-C18_1)  (cytosol)

18. digalactosyldiacylglycerol synthase (n-C18_1) (DGDG181)
   UDPgalactose + 1,2-Diacyl-3-beta-D-galactosyl-sn-glycerol (n-C18_1) → UDP + Digalactosyl-diacylglycerol(n-C18_1)  (cytosol)

19. UDPgalactose_1,2-diacylglycerol 3-beta-D-galactosyltransferase (n-C18_0) (MGDG180)
   UDPgalactose + 1,2-Diacyl-sn-glycerol (dioctadecanoyl, n-C18_0) → H+ + UDP + 1,2-Diacyl-3-beta-D-galactosyl-sn-glycerol (n-C18_0)  (cytosol)

20. digalactosyldiacylglycerol synthase (n-C18_0) (DGDG180)
   UDPgalactose + 1,2-Diacyl-3-beta-D-galactosyl-sn-glycerol (n-C18_0) → UDP + Digalactosyl-diacylglycerol(n-C18_0)  (cytosol)

21. Phosphatidate phosphatase (n-C18_3) (PAPA183_9_12_15)
   H2O + 1,2-dioctadec-9-12-15-trienoyl-sn-glycerol 3-phosphate → Phosphate + 1,2-Diacyl-sn-glycerol (dioctadec-9-12-15-trienoyl, n-C18_3)  (cytosol)

22. UDPgalactose_1,2-diacylglycerol 3-beta-D-galactosyltransferase (n-C18_3) (MGDG183_9_12_15)
   UDPgalactose + 1,2-Diacyl-sn-glycerol (dioctadec-9-12-15-trienoyl, n-C18_3) → H+ + UDP + 1,2-Diacyl-3-beta-D-galactosyl-sn-glycerol (n-C18_3)  (cytosol)

23. digalactosyldiacylglycerol synthase (n-C18_3) (DGDG183_9_12_15)
   UDPgalactose + 1,2-Diacyl-3-beta-D-galactosyl-sn-glycerol (n-C18_3) → UDP + Digalactosyl-diacylglycerol(n-C18_3)  (cytosol)